Cardiolipin Biosynthesis CL(i-15:0/i-17:0/18:2(9Z,11Z)/21:0) (PW477711)

Organism: Homo sapiens
Category: Metabolic

Description
Cardiolipin (CL) is an important component of the inner mitochondrial membrane where it constitutes about 20% of the total lipid composition. It is essential for the optimal function of numerous enzymes that are involved in mitochondrial energy metabolism (Wikipedia). Cardiolipin biosynthesis occurs mainly in the mitochondria, but there also exists an alternative synthesis route for CDP-diacylglycerol that takes place in the endoplasmic reticulum. This second route may supplement this pathway. All membrane-localized enzymes are coloured dark green in the image. First, dihydroxyacetone phosphate (or glycerone phosphate) from glycolysis is used by the cytosolic enzyme glycerol-3-phosphate dehydrogenase [NAD(+)] to synthesize sn-glycerol 3-phosphate. Second, the mitochondrial outer membrane enzyme glycerol-3-phosphate acyltransferase esterifies an acyl-group to the sn-1 position of sn-glycerol 3-phosphate to form 1-acyl-sn-glycerol 3-phosphate (lysophosphatidic acid or LPA). Third, the enzyme 1-acyl-sn-glycerol-3-phosphate acyltransferase converts LPA into phosphatidic acid (PA or 1,2-diacyl-sn-glycerol 3-phosphate) by esterifying an acyl-group to the sn-2 position of the glycerol backbone. PA is then transferred to the inner mitochondrial membrane to continue cardiolipin synthesis. Fourth, magnesium-dependent phosphatidate cytidylyltransferase catalyzes the conversion of PA into CDP-diacylglycerol. Fifth, CDP-diacylglycerol--glycerol-3-phosphate 3-phosphatidyltransferase synthesizes phosphatidylglycerophosphate (PGP). Sixth, phosphatidylglycerophosphatase and protein-tyrosine phosphatase dephosphorylates PGP to form phosphatidylglycerol (PG). Last, cardiolipin synthase catalyzes the synthesis of cardiolipin by transferring a phosphatidyl group from a second CDP-diacylglycerol to PG. It requires a divalent metal cation cofactor.

Reactions among these elements
1. Dihydroxyacetone phosphate + NADH => Glycerol 3-phosphate + NAD; catalysed by Glycerol-3-phosphate dehydrogenase [NAD(+)], cytoplasmic (GPD1)
2. Isopentadecanoyl-CoA + Glycerol 3-phosphate => Coenzyme A + LysoPA(i-15:0/0:0); catalysed by Glycerol-3-phosphate acyltransferase

Proteins
Glycerol-3-phosphate dehydrogenase [NAD(+)], cytoplasmic (GPD1, P21695); 1-Acyl-sn-glycerol-3-phosphate acyltransferase epsilon (AGPAT5, Q9NUQ2); Phosphatidate cytidylyltransferase 2 (CDS2, O95674); CDP-diacylglycerol--glycerol-3-phosphate 3-phosphatidyltransferase, mitochondrial (PGS1, Q32NB8); Phosphatidylglycerophosphatase and protein-tyrosine phosphatase 1 (PTPMT1, Q8WUK0); Cardiolipin synthase (CRLS1, Q9UJA2); Glycerol-3-phosphate acyltransferase

Genes in the diagram
GPAM

Metabolites
CDP-DG(i-15:0/i-17:0); Coenzyme A; Cytidine monophosphate; Cytidine triphosphate; Dihydroxyacetone phosphate; Glycerol 3-phosphate; Hydrogen Ion; Isoheptadecanoyl-CoA; Isopentadecanoyl-CoA; LysoPA(i-15:0/0:0); NAD; NADH; PA(i-15:0/i-17:0); PG(16:0/16:0); Phosphate; Pyrophosphate; Water

References
PMID 16678169, PMID 21173190, PMID 22409430, PMID 16460752